Propanoate metabolism in Taylorella asinigenitalis (strain MCE3)
Subsystem of Path2Models BMID000000141127, a genome-scale metabolic model of Taylorella asinigenitalis (strain MCE3). It holds 7 reactions and 9 genes.
The model assigns no subsystems; reactions are grouped by the KEGG pathway of their KEGG reaction, so a group may be only a fragment of its pathway. Arrows are two-way because the pipeline did not curate directions.

1. Acetyl-CoA:carbon-dioxide ligase (ADP-forming), EC 6.4.1.2
   H(+) + malonyl-CoA(5-) + ADP + phosphate ⇌ acetyl-CoA(4-) + ATP + bicarbonate  (intracellular)
   Genes: TASI_0527 or TASI_0645 or TASI_1384 or TASI_1385

2. (2S,3R)-3-Hydroxybutane-1,2,3-tricarboxylate hydro-lyase, EC 4.2.1.99
   (2S,3R)-3-hydroxybutane-1,2,3-tricarboxylate ⇌ (Z)-but-2-ene-1,2,3-tricarboxylate + H2O  (intracellular)
   Genes: TASI_0659

3. Propionyladenylate:CoA propionyltransferase, EC 6.2.1.1, 6.2.1.17
   H(+) + AMP + propionyl-CoA(4-) ⇌ CoA + propanoyl-AMP(1-)  (intracellular)
   Genes: TASI_0627

4. ATP:propanoate adenylyltransferase, EC 2.8.3.1, 6.2.1.1, 6.2.1.17
   H(+) + ATP + propionate ⇌ diphosphate(3-) + propanoyl-AMP(1-)  (intracellular)
   Genes: TASI_0627

5. beta-alanine:2-oxoglutarate aminotransferase, EC 2.6.1.19, 2.6.1.55
   3-oxopropanoate + L-glutamate ⇌ beta-alanine zwitterion + 2-oxoglutarate  (intracellular)
   Genes: MetaCyc_GH5G_1056_MONOMER

6. Succinate:CoA ligase (ADP-forming), EC 6.2.1.4, 6.2.1.5
   ADP + phosphate + succinyl-CoA(5-) ⇌ CoA + succinate(2-) + ATP  (intracellular)
   Genes: TASI_0745 or TASI_0746

7. Succinate:CoA ligase (GDP-forming), EC 6.2.1.4
   H(+) + CoA + succinate(2-) + GTP ⇌ GDP(2-) + phosphate + succinyl-CoA(5-)  (intracellular)
   Genes: TASI_0745 or TASI_0746